AGORA 1.03 Prevotella albensis DSM 11370: Terpenoid backbone biosynthesis
Organism: Prevotella albensis DSM 11370
12 reactions and 8 genes.

1. 1-deoxy-D-xylulose 5-phosphate synthase (DXPS), EC 2.2.1.7
   Glyceraldehyde 3-phosphate + H+ + pyruvate => CO2 + 1-deoxy-D-xylulose 5-phosphate  (cytosol)
   Genes: g.207235.CDS.586

2. 1-deoxy-D-xylulose reductoisomerase, reversible (DXPRIr)
   1-deoxy-D-xylulose 5-phosphate + H+ + NADPH <=> 2-C-methyl-D-erythritol 4-phosphate + NADP+  (cytosol)
   Genes: g.207235.CDS.613

3. 2-C-methyl-D-erythritol 4-phosphate cytidylyltransferase (MEPCT), EC 2.7.7.60
   2-C-methyl-D-erythritol 4-phosphate + CTP + H+ => 4-(cytidine 5-diphospho)-2-C-methyl-D-erythritol + Diphosphate  (cytosol)
   Genes: g.207235.CDS.2097 or g.207235.CDS.623

4. 4-(cytidine 5-diphospho)-2-C-methyl-D-erythritol kinase (CDPMEK), EC 2.7.1.148
   4-(cytidine 5-diphospho)-2-C-methyl-D-erythritol + ATP => 2-phospho-4-(cytidine 5-diphospho)-2-C-methyl-D-erythritol + ADP + H+  (cytosol)
   Genes: g.207235.CDS.1447

5. 2-C-methyl-D-erythritol 2,4-cyclodiphosphate synthase (MECDPS), EC 4.6.1.12
   2-phospho-4-(cytidine 5-diphospho)-2-C-methyl-D-erythritol => 2-C-methyl-D-erythritol 2,4-cyclodiphosphate + CMP  (cytosol)
   Genes: g.207235.CDS.141

6. 2C-methyl-D-erythritol 2,4 cyclodiphosphate dehydratase (MECDPDH2)
   2-C-methyl-D-erythritol 2,4-cyclodiphosphate + NADH => 1-hydroxy-2-methyl-2-(E)-butenyl 4-diphosphate + H2O + NAD+  (cytosol)
   Genes: g.207235.CDS.481

7. 1-hydroxy-2-methyl-2-(E)-butenyl 4-diphosphate reductase (dmpp) (DMPPS), EC 1.17.1.2
   1-hydroxy-2-methyl-2-(E)-butenyl 4-diphosphate + H+ + NADH => Dimethylallyl diphosphate + H2O + NAD+  (cytosol)
   Genes: g.207235.CDS.1420

8. 4-hydroxy-3-methylbut-2-enyl diphosphate reductase (NADP), reversible (DMPPS2r)
   1-hydroxy-2-methyl-2-(E)-butenyl 4-diphosphate + H+ + NADPH <=> Dimethylallyl diphosphate + H2O + NADP+  (cytosol)
   Genes: g.207235.CDS.1420

9. 1-hydroxy-2-methyl-2-(E)-butenyl 4-diphosphate reductase (ipdp) (IPDPS), EC 1.17.1.2
   1-hydroxy-2-methyl-2-(E)-butenyl 4-diphosphate + H+ + NADH => H2O + Isopentenyl diphosphate + NAD+  (cytosol)
   Genes: g.207235.CDS.1420

10. all-trans-Heptaprenyltransferase (HETT)
   all-trans-Heptaprenyl diphosphate + Isopentenyl diphosphate => all-trans-Octaprenyl diphosphate + Diphosphate  (cytosol)
   Genes: unknown gene

11. prenyl transferase (PREN)
   Farnesyl diphosphate + 4 Isopentenyl diphosphate => all-trans-Heptaprenyl diphosphate + 4 Diphosphate  (cytosol)

12. isopentenyl-diphosphateNAD(P)+ oxidoreductase (IPDPS2)
   1-hydroxy-2-methyl-2-(E)-butenyl 4-diphosphate + H+ + NADPH => H2O + Isopentenyl diphosphate + NADP+  (cytosol)
   Genes: g.207235.CDS.1420

Genes: g.207235.CDS.1447, g.207235.CDS.1420, g.207235.CDS.613, g.207235.CDS.586, g.207235.CDS.481, g.207235.CDS.141, g.207235.CDS.2097, g.207235.CDS.623